One subsystem of KBase model GCF_000006905.1, a genome-scale metabolic model of Caulobacter vibrioides CB15: 10 reactions and 13 genes.
The model file names no subsystems; reactions are grouped by the subsystem or pathway that their identifiers have in BiGG, VMH, KEGG or MetaCyc, so a group may be only a fragment of its pathway.

1. CTP:N-acetylneuraminate cytidylyltransferase, EC 2.7.7.43
   CTP + Neu5Ac => PPi + H+ + CMP-N-acetylneuraminate  (cytosol)
   Genes: CC_2854

2. N-Acetyl-D-glucosamine-6-phosphate amidohydrolase, EC 3.5.1.25
   H2O + N-Acetyl-D-glucosamine 6-phosphate <=> Acetate + D-Glucosamine phosphate  (cytosol)
   Genes: CC_0443 and CC_0534

3. D-glucosamine-6-phosphate aminohydrolase (ketol isomerizing), EC 3.5.99.6
   H2O + D-Glucosamine phosphate => NH3 + D-fructose-6-phosphate  (cytosol)
   Genes: CC_0535 and CC_0444

4. D-Glucosamine 1-phosphate 1,6-phosphomutase, EC 5.4.2.10
   D-Glucosamine1-phosphate <=> D-Glucosamine phosphate  (cytosol)
   Genes: CC_0117 and CC_2264

5. UDP-N-acetylmuramate:NADP+ oxidoreductase, EC 1.1.1.158, 1.3.1.98
   NADP + UDP-MurNAc <=> NADPH + H+ + UDP-N-acetylglucosamine enolpyruvate  (cytosol)
   Genes: CC_2545

6. Phosphoenolpyruvate:UDP-N-acetyl-D-glucosamine 1-carboxyvinyl-transferase, EC 2.5.1.7
   UDP-N-acetylglucosamine + Phosphoenolpyruvate <=> Phosphate + UDP-N-acetylglucosamine enolpyruvate  (cytosol)
   Genes: CC_2350

7. chitobiose N-acetylglucosaminohydrolase, EC 3.2.1.52
   H2O + Chitobiose => 2 N-Acetyl-D-glucosamine  (cytosol)
   Genes: CC_0447

8. Acetyl-CoA:D-glucosamine-1-phosphate N-acetyltransferase, EC 2.3.1.157
   Acetyl-CoA + D-Glucosamine1-phosphate => CoA + H+ + N-Acetyl-D-glucosamine1-phosphate  (cytosol)
   Genes: CC_2304

9. UTP:N-acetyl-alpha-D-glucosamine-1-phosphate uridylyltransferase, EC 2.7.7.23
   UTP + N-Acetyl-D-glucosamine1-phosphate <=> PPi + UDP-N-acetylglucosamine  (cytosol)
   Genes: CC_2304

10. UDP-N-acetyl-D-glucosamine 4-epimerase, EC 5.1.3.2, 5.1.3.7
   UDP-N-acetylglucosamine <=> UDP-N-acetyl-D-galactosamine  (cytosol)
   Genes: CC_0092 and CC_2383

Subsystem: Amino sugar and nucleotide sugar metabolism